One subsystem of C_comes_ATCC27758 (cumbof/muODE), a genome-scale metabolic model of an organism or community that the file does not name: 6 reactions and 6 genes.

reaction | equation | compartment | EC | gene rule | PMID
Ethanol:NADP+ oxidoreductase | NADP + Ethanol <-> H+ + NADPH + Acetaldehyde | cytosol | 1.1.1.2 | NZ_DS499513_1_26 or NZ_DS499526_1_25 or NZ_DS499541_1_49 or NZ_DS499543_1_66 or NZ_DS499546_1_15 | -
Glycerol:NADP+ oxidoreductase | NADP + Glycerol <-> H+ + NADPH + D-Glyceraldehyde | cytosol | 1.1.1.2 | NZ_DS499513_1_26 or NZ_DS499526_1_25 or NZ_DS499541_1_49 or NZ_DS499543_1_66 or NZ_DS499546_1_15 | -
(R)-Mevalonate:NADP+ oxidoreductase | NADPH + Mevaldate -> NADP + Mevalonic acid | cytosol | 1.1.1.2 | NZ_DS499513_1_26 or NZ_DS499526_1_25 or NZ_DS499541_1_49 or NZ_DS499543_1_66 or NZ_DS499546_1_15 | -
D-Xylonate hydro-lyase | D-Xylonate -> H2O + 2-Dehydro-3-deoxy-D-xylonate | cytosol | 4.2.1.82 | NZ_DS499516_1_219 | -
indole-3-ethanol:NADP+ oxidoreductase | NADP + Tryptophol <-> H+ + NADPH + Indoleacetaldehyde | cytosol | 1.1.1.2 | NZ_DS499513_1_26 or NZ_DS499526_1_25 or NZ_DS499541_1_49 or NZ_DS499543_1_66 or NZ_DS499546_1_15 | -
6-Hydroxyhexanoate:NADP+ oxidoreductase | NADP + 6-Hydroxyhexanoate <-> H+ + NADPH + 6-Oxohexanoate | cytosol | 1.1.1.2 | NZ_DS499513_1_26 or NZ_DS499526_1_25 or NZ_DS499541_1_49 or NZ_DS499543_1_66 or NZ_DS499546_1_15 | -

Subsystem: ethylene glycol biosynthesis (engineered)